One subsystem of AGORA2 Pseudomonas aeruginosa AH16, a genome-scale metabolic model of Pseudomonas aeruginosa AH16, version 2.01: 25 reactions and 32 genes.
Reactions are grouped by the subsystem they have in other AGORA2 strains.

reaction | equation | compartment | EC | gene rule | PMID
succinate dehyrdogenase | FADH2 + Ubiquinone-8 <=> FAD + Ubiquinol-8 | cytoplasm | 1.3.99.1 | (B223_RS0121570 and (WP_003087407.1 or B223_RS0121565)) or B223_RS0121555 or B223_RS0121560 | -
3-Carboxy-1-hydroxypropyl-ThPP:lipoamide | 3-Carboxy-1-hydroxypropyl-ThPP + lipoamide <=> S-Succinyldihydrolipoamide + Thiamine diphosphate | cytoplasm | 1.2.4.2 | 1208103.3.4266_11.peg or 1208103.3.4267_12.peg or 1208103.3.4268_13.peg | -
2-oxoglutarate dehydrogenase | 2-Oxoglutarate + H+ + Thiamine diphosphate => 3-Carboxy-1-hydroxypropyl-ThPP + CO2 | cytoplasm | 1.2.4.2 | 1208103.3.4266_11.peg or 1208103.3.4267_12.peg or 1208103.3.4268_13.peg | -
aconitase (half-reaction A, Citrate hydro-lyase) | Citrate <=> cis-Aconitate + H2O | cytoplasm | 4.2.1.3 | B223_RS0114365 or ((B223_RS0122475 or WP_003105996.1) and (B223_RS0114365 or B223_RS0122475)) | -
aconitase (half-reaction B, Isocitrate hydro-lyase) | cis-Aconitate + H2O <=> Isocitrate | cytoplasm | 4.2.1.3 | B223_RS0114365 or ((B223_RS0122475 or B223_RS0114365) and (WP_003105996.1 or B223_RS0122475)) | -
Isocitrate Dehydrogenase (NADP) | Isocitrate + NADP+ => 2-Oxoglutarate + CO2 + NADPH | cytoplasm | 1.1.1.42 | 1208103.3.3837_10.peg or 1208103.3.3837_10.peg or 1208103.3.3838_7.peg | -
Isocitrate lyase | Isocitrate => glyoxylate + Succinate | cytoplasm | 4.1.3.1 | 1208103.3.3827_41.peg | -
succinate dehydrogenase | FAD + Succinate => FADH2 + Fumarate | cytoplasm | - | - | -
fumarate reductase | 2-Demethylmenaquinol 8 + Fumarate => 2-Demethylmenaquinone 8 + Succinate | cytoplasm | 1.3.99.1 | WP_003087407.1 or B223_RS0121565 or unknown genes and B223_RS0121555 and unknown genes and B223_RS0121560) or (B223_RS0121570 and (B223_RS0121565 or WP_003087407.1)) | -
succinate dehydrogenase (irreversible) | Ubiquinone-8 + Succinate => Fumarate + Ubiquinol-8 | cytoplasm | 1.3.5.2 | 1208103.3.4262_29.peg or 1208103.3.4263_33.peg | -
fumarate reductase | Fumarate + Ubiquinol-8 => Ubiquinone-8 + Succinate | cytoplasm | 1.3.99.1 | - | -
succinate dehydrogenase (irreversible) (menaquinone8) | Menaquinone 8 + Succinate => Fumarate + Menaquinol 8 | cytoplasm | - | 1208103.3.4262_29.peg or 1208103.3.4263_33.peg | -
Fumarase | Fumarate + H2O <=> L-malate | cytoplasm | 4.2.1.2 | 1208103.3.3173_34.peg or 1208103.3.3757_36.peg or 1208103.3.930_36.peg | -
(S)-Malate:FAD oxidoreductase, irreversible | FAD + L-malate => FADH2 + Oxaloacetate | cytoplasm | - | WP_003102300.1 or WP_003141615.1 or B223_RS0121435 or B223_RS0110870 | -
citrate synthase | Acetyl-CoA + H2O + Oxaloacetate => Citrate + CoA + H+ | cytoplasm | 2.3.3.1, 2.3.3.16, 2.3.3.3 | - | -
Citrate Lyase | Citrate => Acetate + Oxaloacetate | cytoplasm | 4.1.3.6 | - | -
Malate Dehydrogenase | L-malate + NAD+ <=> H+ + NADH + Oxaloacetate | cytoplasm | 1.1.1.299, 1.1.1.37 | - | -
ITP oxaloacetate carboxy lyase adding ITP phosphoenolpyruvate forming, irreversible | ITP(3-) + Oxaloacetate => CO2 + IDP(3-) + Phosphoenolpyruvate | cytoplasm | - | B223_RS0102120 or WP_003114358.1 | -
phosphoenolpyruvate carboxykinase | ATP + Oxaloacetate <=> ADP + CO2 + Phosphoenolpyruvate | cytoplasm | 4.1.1.49 | - | -
Oxaloacetate synthase, reversible | Citrate + CoA + H+ <=> Acetyl-CoA + H2O + Oxaloacetate | cytoplasm | 2.3.3.1, 2.3.3.3, 4.1.3.7 | 1208103.3.4261.peg | -
Malate dehydrogenase (ubiquinone 8 as acceptor) | L-malate + Ubiquinone-8 => Oxaloacetate + Ubiquinol-8 | cytoplasm | 1.1.5.4 | 1208103.3.2168_40.peg or 1208103.3.4238_40.peg | -
Malate dehydrogenase (menaquinone 8 as acceptor) | L-malate + Menaquinone 8 => Menaquinol 8 + Oxaloacetate | cytoplasm | 1.1.5.4 | 1208103.3.2168_40.peg or 1208103.3.4238_40.peg | -
malic enzyme (NAD) | L-malate + NAD+ => CO2 + NADH + Pyruvate | cytoplasm | 1.1.1.38 | B223_RS0110775 or WP_003103761.1 | -
succinyl-CoA synthetase (ADP-forming) | ATP + CoA + Succinate <=> ADP + phosphate + Succinyl-CoA | cytoplasm | 6.2.1.5 | 1208103.3.4269_21.peg or 1208103.3.4270_20.peg | -
succinyl-CoA:enzyme N6-(dihydrolipoyl)lysine S-succinyltransferase, irreversible | dihydrolipoamide + Succinyl-CoA => S-Succinyldihydrolipoamide + CoA | cytoplasm | - | 1208103.3.4266_11.peg or 1208103.3.4267_12.peg or 1208103.3.4268_13.peg | -

Subsystem: Citric acid cycle